bin81.mdl (vicru93/Community-scale-metabolic-modelling-in-AD): Galactose metabolism
Organism: an organism or community that the file does not name
17 reactions and 22 genes.
The model file names no subsystems; reactions are grouped by the subsystem or pathway that their identifiers have in BiGG, VMH, KEGG or MetaCyc, so a group may be only a fragment of its pathway.

1. UTP:D-Tagatose 6-phosphate 1-phosphotransferase, EC 2.7.1.11
   UTP + D-Tagatose 6-phosphate → UDP + H+ + D-Tagatose 1,6-biphosphate  (cytosol)
   Genes: bin81.fa_assembly.RAST.CDS.1344_mRNA and bin81.fa_assembly.RAST.CDS.266_mRNA and bin81.fa_assembly.RAST.CDS.1474_mRNA and bin81.fa_assembly.RAST.CDS.1344 and bin81.fa_assembly.RAST.CDS.1474 and bin81.fa_assembly.RAST.CDS.266
   KEGG R03238; MetaNetX MNXR108040

2. ATP:D-tagatose-6-phosphate 1-phosphotransferase, EC 2.7.1.144, 2.7.1.11, 2.7.1.56
   ATP + D-Tagatose 6-phosphate ⇌ ADP + H+ + D-Tagatose 1,6-biphosphate  (cytosol)
   Genes: bin81.fa_assembly.RAST.CDS.1344_mRNA and bin81.fa_assembly.RAST.CDS.266_mRNA and bin81.fa_assembly.RAST.CDS.1474_mRNA and bin81.fa_assembly.RAST.CDS.1344 and bin81.fa_assembly.RAST.CDS.1474 and bin81.fa_assembly.RAST.CDS.266
   Rhea 12423, 12421; KEGG R03236; MetaNetX MNXR102509

3. ITP:D-Tagatose 6-phosphate 1-phosphotransferase, EC 2.7.1.11
   ITP + D-Tagatose 6-phosphate ⇌ H+ + IDP + D-Tagatose 1,6-biphosphate  (cytosol)
   Genes: bin81.fa_assembly.RAST.CDS.1344_mRNA and bin81.fa_assembly.RAST.CDS.266_mRNA and bin81.fa_assembly.RAST.CDS.1474_mRNA and bin81.fa_assembly.RAST.CDS.1344 and bin81.fa_assembly.RAST.CDS.1474 and bin81.fa_assembly.RAST.CDS.266
   KEGG R03239; MetaNetX MNXR108041

4. 3-O-alpha-D-Galactosyl-1D-myo-inositol galactohydrolase, EC 3.2.1.22
   H2O + Galactinol ⇌ Galactose + L-Inositol  (cytosol)
   Genes: bin81.fa_assembly.RAST.CDS.1119_mRNA and bin81.fa_assembly.RAST.CDS.1119
   KEGG R01194, R06093; MetaNetX MNXR99984

5. Epimelibiose galactohydrolase, EC 3.2.1.22
   H2O + Epimelibiose ⇌ Galactose + D-Mannose  (cytosol)
   Genes: bin81.fa_assembly.RAST.CDS.1119_mRNA and bin81.fa_assembly.RAST.CDS.1119
   KEGG R06142, R01329; MetaNetX MNXR97918

6. melibiose galactohydrolase, EC 3.2.1.22
   H2O + Melibiose ⇌ D-Glucose + Galactose  (cytosol)
   Genes: bin81.fa_assembly.RAST.CDS.1119_mRNA and bin81.fa_assembly.RAST.CDS.1119
   Rhea 28666; KEGG R01101, R06091; MetaNetX MNXR140007, MNXR97317

7. Galactosylglycerol galactohydrolase, EC 3.2.1.22
   H2O + Galactosylglycerol ⇌ Glycerol + Galactose  (cytosol)
   Genes: bin81.fa_assembly.RAST.CDS.1119_mRNA and bin81.fa_assembly.RAST.CDS.1119
   KEGG R01104; MetaNetX MNXR100115, MNXR138478

8. ATP:D-galactose 1-phosphotransferase, EC 2.7.1.6
   ATP + Galactose → ADP + H+ + D-Galactose 1-phosphate  (cytosol)
   Genes: bin81.fa_assembly.RAST.CDS.1616_mRNA and bin81.fa_assembly.RAST.CDS.1616
   KEGG R01092; MetaNetX MNXR99985

9. ATP:D-galactose 1-phosphotransferase, EC 2.7.1.6
   ATP + alpha-D-Galactose ⇌ ADP + H+ + D-Galactose 1-phosphate  (cytosol)
   Genes: bin81.fa_assembly.RAST.CDS.1616_mRNA and bin81.fa_assembly.RAST.CDS.1616
   Rhea 13556; KEGG R01092

10. Melibiitol galactohydrolase, EC 3.2.1.22
   H2O + Melibiitol ⇌ Galactose + Sorbitol  (cytosol)
   Genes: bin81.fa_assembly.RAST.CDS.1119_mRNA and bin81.fa_assembly.RAST.CDS.1119
   KEGG R02926; MetaNetX MNXR101463

11. D-galactose 1-epimerase
   Galactose ⇌ alpha-D-Galactose  (cytosol)
   Genes: bin81.fa_assembly.RAST.CDS.1770_mRNA and bin81.fa_assembly.RAST.CDS.1770
   KEGG R10619; MetaNetX MNXR113944

12. Lactose galactohydrolase, EC 3.2.1.23, 3.2.1.108
   H2O + LACT ⇌ Galactose + ALPHA-D-GLUCOSE  (cytosol)
   Genes: bin81.fa_assembly.RAST.CDS.784 and bin81.fa_assembly.RAST.CDS.784_mRNA
   KEGG R01678, R06098; MetaNetX MNXR101023

13. CTP:D-Tagatose 6-phosphate 1-phosphotransferase, EC 2.7.1.11
   CTP + D-Tagatose 6-phosphate → H+ + CDP + D-Tagatose 1,6-biphosphate  (cytosol)
   Genes: bin81.fa_assembly.RAST.CDS.1344_mRNA and bin81.fa_assembly.RAST.CDS.266_mRNA and bin81.fa_assembly.RAST.CDS.1474_mRNA and bin81.fa_assembly.RAST.CDS.1344 and bin81.fa_assembly.RAST.CDS.1474 and bin81.fa_assembly.RAST.CDS.266
   KEGG R03237; MetaNetX MNXR108039

14. UDPglucose 4-epimerase, EC 5.1.3.2
   UDP-glucose ⇌ UDP-galactose  (cytosol)
   Genes: bin81.fa_assembly.RAST.CDS.515_mRNA and bin81.fa_assembly.RAST.CDS.774 and bin81.fa_assembly.RAST.CDS.515 and bin81.fa_assembly.RAST.CDS.673_mRNA and bin81.fa_assembly.RAST.CDS.1812_mRNA and bin81.fa_assembly.RAST.CDS.673 and bin81.fa_assembly.RAST.CDS.774_mRNA and bin81.fa_assembly.RAST.CDS.1812
   Rhea 22171; KEGG R00291; MetaNetX MNXR105057, MNXR138907

15. a-galactosidase (stachyose), EC 3.2.1.22
   H2O + Stachyose → Galactose + Melitose  (cytosol)
   Genes: bin81.fa_assembly.RAST.CDS.1119_mRNA and bin81.fa_assembly.RAST.CDS.1119
   KEGG R06152, R03634; MetaNetX MNXR100010

16. Raffinose galactohydrolase, EC 3.2.1.22
   H2O + Melitose → Sucrose + Galactose  (cytosol)
   Genes: bin81.fa_assembly.RAST.CDS.1119_mRNA and bin81.fa_assembly.RAST.CDS.1119
   KEGG R01103, R06070; MetaNetX MNXR103419

17. rxn03838, EC 3.2.1.22
   H2O + Manninotriose → Galactose + Melibiose  (cytosol)
   Genes: bin81.fa_assembly.RAST.CDS.1119_mRNA and bin81.fa_assembly.RAST.CDS.1119
   KEGG R06096, R05549; MetaNetX MNXR101747